One subsystem of AGORA2 Escherichia coli KTE140, a genome-scale metabolic model of Escherichia coli KTE140, version 2.01: 16 reactions and 21 genes.

reaction | equation | compartment | EC | gene rule | PMID
ATP:2-deoxy-5-hydroxymethylcytidine-5-diphosphate phosphotransferase | 2-Deoxy-5-hydroxymethylcytidine-5-diphosphate + ATP <-> 2-Deoxy-5-hydroxymethylcytidine-5-triphosphate + ADP | cytosol | - | WP_000963837.1 | -
Cytosine Deaminase | cytosine + H2O + H+ -> Ammonium + uracil | cytosol | 3.5.4.1 | WP_001376740.1 or A1YQ_RS19340 | -
Pyrimidine-Nucleoside Phosphorylase (Uracil) | phosphate + Uridine <-> alpha-D-Ribose 1-phosphate + uracil | cytosol | 2.4.2.2, 2.4.2.3 | A1YQ_RS00750 or WP_000045180.1 | -
dCTP aminohydrolase (dUMP-forming) | dCTP + 2 H2O -> dUMP + Ammonium + Diphosphate | cytosol | - | A1YQ_RS09880 or WP_000553553.1 | -
5-Nucleotidase (dUMP) | dUMP + H2O -> Deoxyuridine + phosphate | cytosol | 3.1.3.5, 3.1.3.89 | (A1YQ_RS18665 or A1YQ_RS00205) or A1YQ_RS06310 | -
Dihydropyrimidinase (5, 6-Dihydrouracil) | 5,6-dihydrouracil + H2O -> N-carbamoyl-beta-alaninate + H+ | cytosol | 3.5.2.2 | A1YQ_RS01805 or A1YQ_RS00005 or A1YQ_RS22485 | -
Dihydropyrimidinase (Dihydrothymine) | 5,6-dihydrothymine + H2O -> 3-Ureidoisobutyrate + H+ | cytosol | 3.5.2.2 | A1YQ_RS22485 or A1YQ_RS00005 or A1YQ_RS01805 | -
DUTP Diphosphatase | dUTP + H2O -> dUMP + H+ + Diphosphate | cytosol | 3.6.1.-, 3.6.1.23, 3.6.1.9 | (WP_000976070.1 or A1YQ_RS01955) or (WP_000892317.1 or A1YQ_RS04810 or WP_001305111.1) | -
5-Methylcytosine aminohydrolase | 5-Methylcytosine + H2O + H+ -> Ammonium + Thymine | cytosol | 3.5.4.1 | WP_001376740.1 or A1YQ_RS19340 | -
Thymidine Phosphorylase | phosphate + Thymidine <-> 2-Deoxy-D-ribose 1-phosphate + Thymine | cytosol | 2.4.2.2, 2.4.2.4 | WP_000477811.1 or A1YQ_RS21090 | -
5-Nucleotidase (UMP) | H2O + UMP -> phosphate + Uridine | cytosol | 3.1.3.5 | A1YQ_RS18665 or A1YQ_RS00205 | -
5-Nucleotidase (dCMP) | dCMP + H2O -> Deoxycytidine + phosphate | cytosol | 3.1.3.5, 3.1.3.89 | A1YQ_RS18665 or A1YQ_RS00205 | -
Deoxycytidine Deaminase | Deoxycytidine + H2O + H+ -> Deoxyuridine + Ammonium | cytosol | 3.5.4.5 | (WP_000553553.1 or A1YQ_RS09880) or A1YQ_RS18420 | -
5-Nucleotidase (CMP) | CMP + H2O -> Cytidine + phosphate | cytosol | 3.1.3.5, 3.1.3.91 | A1YQ_RS18665 or A1YQ_RS00205 | -
Cytidine Deaminase | Cytidine + H2O + H+ -> Ammonium + Uridine | cytosol | 3.5.4.5 | (WP_000553553.1 or A1YQ_RS09880) or A1YQ_RS18420 | -
5-Nucleotidase (dTMP) | dTMP + H2O -> phosphate + Thymidine | cytosol | 3.1.3.35, 3.1.3.5, 3.1.3.89 | A1YQ_RS18665 or A1YQ_RS00205 | -

Subsystem: Pyrimidine catabolism